Reactions with no subsystem in Lactiplantibacillus plantarum (part 2 of 2)
Subsystem of Lactobacillus plantarum strain RI-507 (Tjmoutinho/Lactobacillus), a genome-scale metabolic model of Lactiplantibacillus plantarum. It holds 290 reactions and 254 genes.

- NADH + H+ + 12-methyl-trans-tetra-dec-2-enoyl-ACP => NAD + 12-methyl-tetra-decanoyl-ACP in the cytosol. 12-methyl-trans-tetra-dec-2-enoyl-ACP:NAD+ oxidoreductase (A-specific) (EC 1.3.1.0), encoded by 1590_._372_._peg_._3136.
- Malonyl-acyl-carrierprotein- + 12-methyl-tetra-decanoyl-ACP => CO2 + ACP + 14-methyl-3-oxo-hexa-decanoyl-ACP in the cytosol. 12-methyl-tetra-decanoyl-ACP:malonyl-[acyl-carrier-protein] C-acyltransferase (decarboxylating) (EC 2.3.1.0), encoded by (1590_._372_._peg_._3146 or 1590_._372_._peg_._3359) and 1590_._372_._peg_._3142.
- NADPH + H+ + 14-methyl-3-oxo-hexa-decanoyl-ACP => NADP + 14-methyl-3-hydroxy-hexa-decanoyl-ACP in the cytosol. 14-methyl-3-oxo-hexa-decanoyl-ACP:NADP+ oxidoreductase (EC 1.1.1.0), no gene assigned.
- 14-methyl-3-hydroxy-hexa-decanoyl-ACP => H2O + 14-methyl-trans-hexa-dec-2-enoyl-ACP in the cytosol. 14-methyl-3-hydroxy-hexa-decanoyl-ACP hydro-lyase (EC 4.2.1.0), no gene assigned.
- NADH + H+ + 14-methyl-trans-hexa-dec-2-enoyl-ACP => NAD + 14-methyl-hexa-decanoyl-ACP in the cytosol. 14-methyl-trans-hexa-dec-2-enoyl-ACP:NAD+ oxidoreductase (A-specific) (EC 1.3.1.0), encoded by 1590_._372_._peg_._3136.
- => DNA replication in the cytosol. DNA replication, encoded by (1590_._372_._peg_._1001 or 1590_._372_._peg_._2292) and 1590_._372_._peg_._197 and 1590_._372_._peg_._198 and 1590_._372_._peg_._2452 and 1590_._372_._peg_._2453 and 1590_._372_._peg_._2460 and 1590_._372_._peg_._2485 and 1590_._372_._peg_._2494 and 1590_._372_._peg_._2495 and 1590_._372_._peg_._2755 and 1590_._372_._peg_._2973 and 1590_._372_._peg_._3079 and 1590_._372_._peg_._3176 and 1590_._372_._peg_._3192 and 1590_._372_._peg_._666 and 1590_._372_._peg_._672 and 1590_._372_._peg_._788 and 1590_._372_._peg_._789 and 1590_._372_._peg_._850.
- ATP + Guanidinoethyl methyl phosphate <=> ADP + H+ + N'-Phosphoguanidinoethyl methyl phosphate in the cytosol. ATP:guanidinoethyyl-methyl-phosphate phosphotransferase (EC 2.7.3.7), encoded by 1590_._372_._peg_._152.
- ATP + H+ + ribose-5-phosphate <=> ADP + Ribose 1,5-bisphosphate in the cytosol. ATP:D-ribose-5-phosphate 1-phosphotransferase (EC 2.7.1.18), encoded by 1590_._372_._peg_._3224.
- 24 UDP-glucose + Isopentadecanoyllipoteichoic acid (n=24), linked, unsubstituted <=> 24 UDP + Isopentadecanoyllipoteichoic acid (n=24), linked, glucose substituted in the cytosol. isopentadecanoyl-lipoteichoic acid synthesis (n=24), linked, glucose substituted (EC 2.4.1.52), encoded by 1590_._372_._peg_._2741 or 1590_._372_._peg_._3433 or 1590_._372_._peg_._3434 or 1590_._372_._peg_._3435.
- CTP + 1,2-diisohexadecanoyl-sn-glycerol 3-phosphate <=> PPi + H+ + CDP-1,2-diisohexadecanoylglycerol in the cytosol. isohexadecanoyl-phosphatidate cytidylyltransferase (EC 2.7.7.41), encoded by 1590_._372_._peg_._1567.
- CMP-N-acetylneuraminate + GT1a <=> CMP + H+ + GQ1 in the cytosol. rxn03463 (EC 2.4.99.8), encoded by 1590_._372_._peg_._3204.
- Neu5Ac + GT1b <=> H2O + GQ1 in the cytosol. Acylneuraminyl hydrolase (EC 3.2.1.18), encoded by 1590_._372_._peg_._591.
- H2O + LACT <=> D-Glucose + Galactose in the cytosol. Lactose galactohydrolase (EC 3.2.1.108, 3.2.1.23), encoded by 1590_._372_._peg_._1599 or 1590_._372_._peg_._1612 or 1590_._372_._peg_._1598 or 1590_._372_._peg_._1612.
- H2O + Maltopentaose <=> D-Glucose + Maltotetraose in the cytosol. Maltodextrin glucosidase (maltopentaose), encoded by 1590_._372_._peg_._2591 or 1590_._372_._peg_._2607 or 1590_._372_._peg_._2610.
- H2O + Maltohexaose <=> D-Glucose + Maltopentaose in the cytosol. Maltodextrin glucosidase (maltohexaose), encoded by 1590_._372_._peg_._2591 or 1590_._372_._peg_._2607 or 1590_._372_._peg_._2610.
- H2O + Maltotetraose <=> D-Glucose + Amylotriose in the cytosol. Maltodextrin glucosidase (maltotetraose), encoded by 1590_._372_._peg_._2591 or 1590_._372_._peg_._2607 or 1590_._372_._peg_._2610.
- D-Glucose <=> D-Fructose in the cytosol. D-glucose aldose-ketose-isomerase (EC 5.3.1.5), encoded by 1590_._372_._peg_._125.
- ATP + D-Fructose <=> ADP + H+ + D-fructose-6-phosphate in the cytosol. ATP:D-fructose 6-phosphotransferase (EC 2.7.1.1, 2.7.1.4), encoded by 1590_._372_._peg_._2602 or 1590_._372_._peg_._598.
- ITP + D-fructose-6-phosphate <=> H+ + IDP + D-fructose-1,6-bisphosphate in the cytosol. ITP:D-fructose-6-phosphate 1-phosphotransferase (EC 2.7.1.11), encoded by 1590_._372_._peg_._1978 or 1590_._372_._peg_._3451.
- UTP + D-fructose-6-phosphate <=> UDP + H+ + D-fructose-1,6-bisphosphate in the cytosol. UTP:D-fructose-6-phosphate 1-phosphotransferase (EC 2.7.1.11), encoded by 1590_._372_._peg_._1978 or 1590_._372_._peg_._3451.
- ADP + D-fructose-6-phosphate <=> AMP + 2 H+ + D-fructose-1,6-bisphosphate in the cytosol. ADP:D-fructose-6-phosphate 1-phosphotransferase (EC 2.7.1.146), encoded by 1590_._372_._peg_._1829 or 1590_._372_._peg_._620.
- CTP + D-fructose-6-phosphate <=> H+ + CDP + D-fructose-1,6-bisphosphate in the cytosol. CTP:D-fructose-6-phosphate 1-phosphotransferase (EC 2.7.1.11), encoded by 1590_._372_._peg_._1978 or 1590_._372_._peg_._3451.
- NAD + D-mannitol-1-phosphate <=> NADH + H+ + D-fructose-6-phosphate in the cytosol. D-Mannitol-1-phosphate:NAD+ 5-oxidoreductase (EC 1.1.1.17), encoded by 1590_._372_._peg_._1376 or 1590_._372_._peg_._1376.
- D-mannose-6-phosphate <=> D-fructose-6-phosphate in the cytosol. D-mannose-6-phosphate aldose-ketose-isomerase (EC 5.3.1.8), encoded by 1590_._372_._peg_._3227.
- D-glucose-6-phosphate <=> D-fructose-6-phosphate in the cytosol. D-glucose-6-phosphate aldose-ketose-isomerase (EC 5.3.1.9), encoded by 1590_._372_._peg_._125.
- H2O + Maltoheptaose <=> D-Glucose + Maltohexaose in the cytosol. Maltodextrin glucosidase (maltoheptaose), encoded by 1590_._372_._peg_._2591 or 1590_._372_._peg_._2607 or 1590_._372_._peg_._2610.
- H2O + alpha-Methyl-D-glucoside <=> D-Glucose + Methanol in the cytosol. beta-glucosidase (methyl-alpha-D-glucoside) (EC 3.2.1.21), encoded by 1590_._372_._peg_._591.
- H2O + beta-Methylglucoside <=> D-Glucose + Methanol in the cytosol. beta-glucosidase (EC 3.2.1.21), encoded by 1590_._372_._peg_._591.
- H2O + GA1 <=> Galactose + GA2 in the cytosol. Gal-beta1->3GalNAc-beta1->4Gal-beta1->4Glc-beta1->1'Cer galactohydrolase (EC 3.2.1.23), encoded by 1590_._372_._peg_._1612.
- H2O + GM2 <=> Neu5Ac + GA2 in the cytosol. rxn06752 (EC 3.2.1.18), encoded by 1590_._372_._peg_._591.
- Neu5Ac + LacCer <=> H2O + GM3 in the cytosol. rxn06394 (EC 3.2.1.18), encoded by 1590_._372_._peg_._591.
- H2O + GT1b <=> Neu5Ac + GD1b in the cytosol. rxn03467 (EC 3.2.1.18), encoded by 1590_._372_._peg_._591.
- Neu5Ac + GM1 <=> H2O + GD1a in the cytosol. rxn06760 (EC 3.2.1.18), encoded by 1590_._372_._peg_._591.
- CMP-N-acetylneuraminate + GD1a <=> CMP + H+ + GT1b in the cytosol. rxn03185 (EC 2.4.99.8), encoded by 1590_._372_._peg_._3204.
- CMP-N-acetylneuraminate + GM1 <=> CMP + H+ + GD1b in the cytosol. rxn06759 (EC 2.4.99.8), encoded by 1590_._372_._peg_._3204.
- ATP + Nucleoside phosphate <=> ADP + NDP in the cytosol. ATP:nucleoside-phosphate phosphotransferase (EC 2.7.4.4), encoded by 1590_._372_._peg_._3195.
- 24 ATP + 24 D-Alanine + Myristoyllipoteichoic acid (n=24), linked, unsubstituted => 24 PPi + 24 AMP + 50 H+ + Myristoyllipoteichoic acid (n=24), linked, D-alanine substituted in the cytosol. myristoyl-lipoteichoic acid synthesis (n=24), unlinked, D-alanine substituted, encoded by 1590_._372_._peg_._1537.
- L-Serine + Homocysteine <=> H2O + Cystathionine in the cytosol. L-Serine hydro-lyase (adding homocysteine) (EC 4.2.1.22), encoded by 1590_._372_._peg_._1357 or 1590_._372_._peg_._1357.
- CTP + 1,2-ditetradec-7-enoyl-sn-glycerol 3-phosphate <=> PPi + H+ + CDP-1,2-ditetradec-7-enoylglycerol in the cytosol. CDP-diacylglycerol synthetase (n-C14:1) (EC 2.7.7.41), encoded by 1590_._372_._peg_._1567.
- NADH + H+ + Menaquinone 8 => NAD + Menaquinol 8 in the cytosol. NADH dehydrogenase (menaquinone-8 & 0 protons) (EC 1.6.5.3), encoded by 1590_._372_._peg_._3263 or 1590_._372_._peg_._465.
- UDP-glucose + glucosyl-inner core oligosaccharide lipid A <=> UDP + galactosyl-glucosyl-inner core oligosaccharide lipid A in the cytosol. galactosyltransferase I (LPS core synthesis), encoded by 1590_._372_._peg_._3311.
- NADH + H+ + 2-Demethylmenaquinone 8 => NAD + 2-Demethylmenaquinol 8 in the cytosol. quinone reductase (EC 1.6.5.2, 1.6.5.3), encoded by 1590_._372_._peg_._3263 or 1590_._372_._peg_._465.
- Glycolate + 2-Demethylmenaquinone 8 <=> Glyoxalate + 2-Demethylmenaquinol 8 in the cytosol. Glycolate oxidase, encoded by 1590_._372_._peg_._1328.
- H2O + NAD + Glyoxalate <=> NADH + 2 H+ + Oxalate in the cytosol. aldehyde dehydrogenase (glyoxylate, NAD), encoded by 1590_._372_._peg_._2261.
- Glycolate + Ubiquinone-8 <=> Glyoxalate + Ubiquinol-8 in the cytosol. Glycolate oxidase, encoded by 1590_._372_._peg_._1328.
- NAD + (R)-Mandelate <=> NADH + H+ + Benzoylformate in the cytosol. rxn02687 (EC 1.1.1.379, 1.2.1.-), encoded by 1590_._372_._peg_._2887.
- ATP + Volemulose <=> ADP + Sedoheptulose 1-phosphate in the cytosol. ATP:sedoheptulose 1-phosphotransferase (EC 2.7.1.3), encoded by 1590_._372_._peg_._2664.
- NADH + 2 H+ + Riboflavin <=> NAD + Reduced riboflavin in the cytosol. reduced-riboflavin:NAD+ oxidoreductase (EC 1.5.1.30, 1.5.1.41), encoded by 1590_._372_._peg_._3207.
- H+ + ALCTT => CO2 + ACTN in the cytosol. 2-Acetolactate carboxy-lyase (EC 4.1.1.5), encoded by 1590_._372_._peg_._1547.
- NAD + TTP <=> NADP + H+ + dTDP in the cytosol. NAD kinase (dTTP) (EC 2.7.1.23), encoded by 1590_._372_._peg_._176.
- H2O + gly-pro-L => Glycine + L-Proline in the cytosol. methionyl aminopeptidase, encoded by 1590_._372_._peg_._1356 or 1590_._372_._peg_._3211.
- CTP + 1,2-diisotetradecanoyl-sn-glycerol 3-phosphate <=> PPi + H+ + CDP-1,2-diisotetradecanoylglycerol in the cytosol. isotetradecanoyl-phosphatidate cytidylyltransferase (EC 2.7.7.41), encoded by 1590_._372_._peg_._1567.
- L-Lactate + Ubiquinone-8 => Pyruvate + Ubiquinol-8 in the cytosol. lactate oxidation (EC 1.1.2.3), encoded by 1590_._372_._peg_._1302 or 1590_._372_._peg_._15 or 1590_._372_._peg_._2313 or 1590_._372_._peg_._3520 or 1590_._372_._peg_._3543 or 1590_._372_._peg_._421.
- TPP + ALCTT <=> Pyruvate + 2-Hydroxyethyl-ThPP in the cytosol. 2-Acetolactate pyruvate-lyase (carboxylating) (EC 2.2.1.6), encoded by 1590_._372_._peg_._1973.
- H2O + H+ + Biuret <=> CO2 + NH3 + Urea in the cytosol. Biuret amidohydrolase (EC 3.5.1.84), encoded by 1590_._372_._peg_._218 or 1590_._372_._peg_._3015.
- D-Ribose <=> D-Ribulose in the cytosol. D-ribose aldose-ketose-isomerase (EC 5.3.1.20), encoded by 1590_._372_._peg_._3157.
- 24 ATP + 24 D-Alanine + Isopentadecanoyllipoteichoic acid (n=24), linked, unsubstituted => 24 PPi + 24 AMP + 48 H+ + Isopentadecanoyllipoteichoic acid (n=24), linked, D-alanine substituted in the cytosol. isopentadecanoyl-lipoteichoic acid synthesis (n=24), unlinked, D-alanine substituted, encoded by 1590_._372_._peg_._1537.
- NADH + H+ + 14-methyl-trans-pentadec-2-enoyl-ACP => NAD + 14-methyl-pentadecanoyl-ACP in the cytosol. 14-methyl-trans-pentadec-2-enoyl-ACP:NAD+ oxidoreductase (A-specific) (EC 1.3.1.0), encoded by 1590_._372_._peg_._3136.
- ATP + NH3 + Undecaprenyl-diphospho-N-acetylmuramoyl-(N-acetylglucosamine)-L-alanyl-D-glutamyl-L-lysyl-D-alanyl-D-alanine => ADP + Phosphate + H+ + Undecaprenyl-diphospho-N-acetylmuramoyl-(N-acetylglucosamine)-L-alanyl-D-glutaminyl-L-lysyl-D-alanyl-D-alanine in the cytosol. Undecaprenyl-diphospho-N-acetylmuramoyl-(N-acetylglucosamine)- (EC 6.3.1.2), encoded by 1590_._372_._peg_._2793.
- NADH + H+ + 10-methyl-trans-undec-2-enoyl-ACP => NAD + 10-methyl-undecanoyl-ACP in the cytosol. 10-methyl-trans-undec-2-enoyl-ACP:NAD+ oxidoreductase (A-specific) (EC 1.3.1.0), encoded by 1590_._372_._peg_._3136.
- Malonyl-acyl-carrierprotein- + 10-methyl-undecanoyl-ACP => CO2 + ACP + 12-methyl-3-oxo-tridecanoyl-ACP in the cytosol. 10-methyl-undecanoyl-ACP:malonyl-[acyl-carrier-protein] C-acyltransferase (decarboxylating) (EC 2.3.1.0), encoded by (1590_._372_._peg_._3146 or 1590_._372_._peg_._3359) and 1590_._372_._peg_._3142.
- NADH + H+ + 6-methyl-trans-hept-2-enoyl-ACP => NAD + 6-methyl-heptanoyl-ACP in the cytosol. 6-methyl-trans-hept-2-enoyl-ACP:NAD+ oxidoreductase (A-specific) (EC 1.3.1.0), encoded by 1590_._372_._peg_._3136.
- Malonyl-acyl-carrierprotein- + 6-methyl-heptanoyl-ACP => CO2 + ACP + 8-methyl-3-oxo-nonanoyl-ACP in the cytosol. 6-methyl-heptanoyl-ACP:malonyl-[acyl-carrier-protein] C-acyltransferase (decarboxylating) (EC 2.3.1.0), encoded by (1590_._372_._peg_._3146 or 1590_._372_._peg_._3359) and 1590_._372_._peg_._3142.
- H+ + dATP + GMP <=> GDP + dADP in the cytosol. guanylate kinase (GMP:dATP), encoded by 1590_._372_._peg_._3195.
- NAD + 5beta-Cholestane-3alpha,7alpha,26-triol <=> NADH + H+ + 3alpha,7alpha-Dihydroxy-5beta-cholestan-26-al in the cytosol. rxn03282 (EC 1.1.1.1), encoded by 1590_._372_._peg_._1236 or 1590_._372_._peg_._264 or 1590_._372_._peg_._3151 or 1590_._372_._peg_._3280 or 1590_._372_._peg_._622.
- H2O + Brachiose => 2 D-Glucose in the cytosol. Isomaltose 6-alpha-D-glucanohydrolase (EC 3.2.1.10), encoded by 1590_._372_._peg_._2591 or 1590_._372_._peg_._2607 or 1590_._372_._peg_._2610.
- => RNA transcription in the cytosol. RNA transcription, encoded by 1590_._372_._peg_._1505 and 1590_._372_._peg_._1560 and 1590_._372_._peg_._1984 and 1590_._372_._peg_._1985 and 1590_._372_._peg_._2017 and 1590_._372_._peg_._2268 and 1590_._372_._peg_._2269 and 1590_._372_._peg_._3177 and 1590_._372_._peg_._791.
- 2 PPi + 2 H+ + Dehydrosqualene => 2 Farnesyldiphosphate in the cytosol. farnesyl-diphosphate:farnesyl-diphosphate farnesyltransferase (4,4'-diapophytoene forming) (EC 2.5.1.96), encoded by 1590_._372_._peg_._1719.
- H2O + N-Methylhexanamide <=> Methanamine + Hexanoate in the cytosol. N-Methylhexanamide amidohydrolase (EC 3.5.1.39), encoded by 1590_._372_._peg_._3495.
- CTP + 1,2-didodecanoyl-sn-glycerol 3-phosphate <=> PPi + H+ + CDP-1,2-didodecanoylglycerol in the cytosol. CDP-diacylglycerol synthetase (n-C12:0) (EC 2.7.7.41), encoded by 1590_._372_._peg_._1567.
- alpha-D-Hexose 1-phosphate <=> alpha-D-Hexose 6-phosphate in the cytosol. alpha-D-Hexose 1-phosphate 1,6-phosphomutase (EC 5.4.2.2), encoded by 1590_._372_._peg_._2245 or 1590_._372_._peg_._2274 or 1590_._372_._peg_._3004.
- H2O + NAD + Aminoacetaldehyde => NADH + Glycine + 2 H+ in the cytosol. aldehyde dehydrogenase (aminoacetaldehyde, NAD), encoded by 1590_._372_._peg_._2261.
- 24 ATP + 24 D-Alanine + Isotetradecanoyllipoteichoic acid (n=24), linked, unsubstituted => 24 PPi + 24 AMP + 48 H+ + Isotetradecanoyllipoteichoic acid (n=24), linked, D-alanine substituted in the cytosol. isotetradecanoyl-lipoteichoic acid synthesis (n=24), unlinked, D-alanine substituted, encoded by 1590_._372_._peg_._1537.
- H2O + Ala-Leu => L-Alanine + L-Leucine in the cytosol. aminopeptidase (EC 3.4.13.18), encoded by 1590_._372_._peg_._1356 or 1590_._372_._peg_._3211.
- NAD + Secondary alcohol <=> NADH + H+ + Ketone in the cytosol. Secondary_alcohol:NAD+ oxidoreductase (EC 1.1.1.1), encoded by 1590_._372_._peg_._1236 or 1590_._372_._peg_._264 or 1590_._372_._peg_._3151 or 1590_._372_._peg_._3280 or 1590_._372_._peg_._622.
- 24 UDP-glucose + Myristoyllipoteichoic acid (n=24), linked, unsubstituted <=> 24 UDP + Myristoyllipoteichoic acid (n=24), linked, glucose substituted in the cytosol. myristoyl-lipoteichoic acid synthesis (n=24), linked, glucose substituted (EC 2.4.1.52), encoded by 1590_._372_._peg_._2741 or 1590_._372_._peg_._3433 or 1590_._372_._peg_._3434 or 1590_._372_._peg_._3435.
- => Protein biosynthesis in the cytosol. Protein biosynthesis, encoded by (1590_._372_._peg_._1238 or 1590_._372_._peg_._2005) and (1590_._372_._peg_._1979 or 1590_._372_._peg_._731) and (1590_._372_._peg_._2031 or 1590_._372_._peg_._401) and (1590_._372_._peg_._2366 or 1590_._372_._peg_._2704) and (1590_._372_._peg_._2781 or 1590_._372_._peg_._812) and 1590_._372_._peg_._1057 and 1590_._372_._peg_._1261 and 1590_._372_._peg_._1273 and 1590_._372_._peg_._1281 and 1590_._372_._peg_._1507 and 1590_._372_._peg_._1508 and 1590_._372_._peg_._1515 and 1590_._372_._peg_._1523 and 1590_._372_._peg_._1524 and 1590_._372_._peg_._1572 and 1590_._372_._peg_._1805 and 1590_._372_._peg_._1987 and 1590_._372_._peg_._1988 and 1590_._372_._peg_._1991 and 1590_._372_._peg_._1992 and 1590_._372_._peg_._1993 and 1590_._372_._peg_._1994 and 1590_._372_._peg_._1995 and 1590_._372_._peg_._1996 and 1590_._372_._peg_._1997 and 1590_._372_._peg_._1998 and 1590_._372_._peg_._1999 and 1590_._372_._peg_._2000 and 1590_._372_._peg_._2001 and 1590_._372_._peg_._2002 and 1590_._372_._peg_._2003 and 1590_._372_._peg_._2004 and 1590_._372_._peg_._2006 and 1590_._372_._peg_._2007 and 1590_._372_._peg_._2008 and 1590_._372_._peg_._2009 and 1590_._372_._peg_._2010 and 1590_._372_._peg_._2011 and 1590_._372_._peg_._2015 and 1590_._372_._peg_._2016 and 1590_._372_._peg_._2018 and 1590_._372_._peg_._2030 and 1590_._372_._peg_._2289 and 1590_._372_._peg_._2291 and 1590_._372_._peg_._2293 and 1590_._372_._peg_._2863 and 1590_._372_._peg_._2864 and 1590_._372_._peg_._2969 and 1590_._372_._peg_._2970 and 1590_._372_._peg_._2972 and 1590_._372_._peg_._3074 and 1590_._372_._peg_._3075 and 1590_._372_._peg_._3076 and 1590_._372_._peg_._3125 and 1590_._372_._peg_._3168 and 1590_._372_._peg_._3172 and 1590_._372_._peg_._3183 and 1590_._372_._peg_._3191 and 1590_._372_._peg_._3212 and 1590_._372_._peg_._3214 and 1590_._372_._peg_._3439 and 1590_._372_._peg_._3527 and 1590_._372_._peg_._3532 and 1590_._372_._peg_._689 and 1590_._372_._peg_._708 and 1590_._372_._peg_._740 and 1590_._372_._peg_._790 and 1590_._372_._peg_._806 and 1590_._372_._peg_._807 and 1590_._372_._peg_._817 and 1590_._372_._peg_._818 and 1590_._372_._peg_._851 and 1590_._372_._peg_._852.
- CTP + 1,2-dihexadec-9-enoyl-sn-glycerol 3-phosphate <=> PPi + H+ + CDP-1,2-dihexadec-9-enoylglycerol in the cytosol. CDP-diacylglycerol synthetase (n-C16:1) (EC 2.7.7.41), encoded by 1590_._372_._peg_._1567.
- CTP + 1,2-dianteisopentadecanoyl-sn-glycerol 3-phosphate <=> PPi + H+ + CDP-1,2-dianteisopentadecanoylglycerol in the cytosol. anteisopentadecanoyl-phosphatidate cytidylyltransferase (EC 2.7.7.41), encoded by 1590_._372_._peg_._1567.
- 24 ATP + 24 D-Alanine + Palmitoyllipoteichoic acid (n=24), linked, unsubstituted => 24 PPi + 24 AMP + 48 H+ + Palmitoyllipoteichoic acid (n=24), linked, D-alanine substituted in the cytosol. palmitoyl-lipoteichoic acid synthesis (n=24), unlinked, D-alanine substituted, encoded by 1590_._372_._peg_._1537.
- 24 ATP + 24 D-Alanine + Isohexadecanoyllipoteichoic acid (n=24), linked, unsubstituted => 24 PPi + 24 AMP + 48 H+ + Isohexadecanoyllipoteichoic acid (n=24), linked, D-alanine substituted in the cytosol. isohexadecanoyl-lipoteichoic acid synthesis (n=24), unlinked, D-alanine substituted, encoded by 1590_._372_._peg_._1537.
- 5 H2O + Dextrin => 6 D-Glucose in the cytosol. Maltodextrin glucosidase (dextrin), encoded by 1590_._372_._peg_._2591 or 1590_._372_._peg_._2607 or 1590_._372_._peg_._2610.
- 24 UDP-glucose + Anteisopentadecanoyllipoteichoic acid (n=24), linked, unsubstituted <=> 24 UDP + Anteisopentadecanoyllipoteichoic acid (n=24), linked, glucose substituted in the cytosol. anteisopentadecanoyl-lipoteichoic acid synthesis (n=24), linked, glucose substituted (EC 2.4.1.52), encoded by 1590_._372_._peg_._2741 or 1590_._372_._peg_._3433 or 1590_._372_._peg_._3434 or 1590_._372_._peg_._3435.
- UDP-glucosamine <=> UDP-galactosamine in the cytosol. UDPglucosamine 4-epimerase (EC 5.1.3.16), encoded by 1590_._372_._peg_._1601 or 1590_._372_._peg_._676 or 1590_._372_._peg_._870.
- H2O + Arbutin-6P <=> D-glucose-6-phosphate + Quinol in the cytosol. Arbutin 6-phosphate glucohydrolase (EC 3.2.1.86), encoded by 1590_._372_._peg_._1066 or 1590_._372_._peg_._2119 or 1590_._372_._peg_._2660 or 1590_._372_._peg_._329 or 1590_._372_._peg_._330 or 1590_._372_._peg_._507 or 1590_._372_._peg_._510 or 1590_._372_._peg_._511 or 1590_._372_._peg_._695 or 1590_._372_._peg_._70.
- Phosphate + Trehalose 6-phosphate <=> D-glucose-6-phosphate + beta-D-Glucose 1-phosphate in the cytosol. trehalose 6-phosphate:phosphate b-D-glucosyltransferase (EC 2.4.1.216), encoded by 1590_._372_._peg_._2273 or 1590_._372_._peg_._3005.
- H2O + Salicin-6P => D-glucose-6-phosphate + Saligenin in the cytosol. 6-phospho-beta-glucosidase, encoded by 1590_._372_._peg_._1066 or 1590_._372_._peg_._2119 or 1590_._372_._peg_._2660 or 1590_._372_._peg_._329 or 1590_._372_._peg_._330 or 1590_._372_._peg_._507 or 1590_._372_._peg_._510 or 1590_._372_._peg_._511 or 1590_._372_._peg_._695 or 1590_._372_._peg_._70.
- Citrate <=> Acetate + Oxaloacetate in the cytosol. citrate oxaloacetate-lyase (forming acetate from the pro-S carboxymethyl group of citrate) (EC 4.1.3.6), encoded by 1590_._372_._peg_._427 or 1590_._372_._peg_._428 or 1590_._372_._peg_._426.
- ATP + Phycite <=> ADP + D-Erythritol 4-phosphate in the cytosol. ATP:erythritol 4-phosphotransferase (EC 2.7.1.27), encoded by 1590_._372_._peg_._159 or 1590_._372_._peg_._2037.
- hexadecanoyl-acp + Malonyl-acyl-carrierprotein- => CO2 + ACP + 3-Oxooctodecanoyl-ACP in the cytosol. 3-Oxooctodecanoyl-ACP:malonyl-[acyl-carrier-protein] C-acyltransferase (decarboxylating) (EC 2.3.1.0), encoded by (1590_._372_._peg_._3146 or 1590_._372_._peg_._3359) and 1590_._372_._peg_._3142.
- H2O + 5-Hydroxyisourate => CO2 + H+ + (R)-Allantoin in the cytosol. rxn04132, no gene assigned.
- L-Lactate + Menaquinone 8 => Pyruvate + Menaquinol 8 in the cytosol. L-Lactate dehydrogenase (menaquinone) (EC 1.1.2.3), encoded by 1590_._372_._peg_._1302 or 1590_._372_._peg_._15 or 1590_._372_._peg_._2313 or 1590_._372_._peg_._3520 or 1590_._372_._peg_._3543 or 1590_._372_._peg_._421.
- 24 ATP + 24 D-Alanine + Anteisopentadecanoyllipoteichoic acid (n=24), linked, unsubstituted => 24 PPi + 24 AMP + 47 H+ + Anteisopentadecanoyllipoteichoic acid (n=24), linked, D-alanine substituted in the cytosol. anteisopentadecanoyl-lipoteichoic acid synthesis (n=24), unlinked, D-alanine substituted, encoded by 1590_._372_._peg_._1537.
- H2O + Se-Adenosylselenohomocysteine <=> Adenosine + Selenohomocysteine in the cytosol. Se-Adenosylselenohomocysteine hydrolase (EC 3.3.1.1), encoded by 1590_._372_._peg_._3154.
- L-Serine + Selenohomocysteine <=> H2O + Selenocystathionine in the cytosol. L-Serine hydro-lyase (adding homocysteine) (EC 4.2.1.22), encoded by 1590_._372_._peg_._1357.
- ATP + Protein histidine <=> ADP + H+ + Protein N-pros-phosphohistidine in the cytosol. ATP:protein-L-histidine N(pi)-phosphotransferase (EC 2.7.13.1), encoded by 1590_._372_._peg_._1837 or 1590_._372_._peg_._1885 or 1590_._372_._peg_._3260.
- 24 UDP-glucose + Isotetradecanoyllipoteichoic acid (n=24), linked, unsubstituted <=> 24 UDP + Isotetradecanoyllipoteichoic acid (n=24), linked, glucose substituted in the cytosol. isotetradecanoyl-lipoteichoic acid synthesis (n=24), linked, glucose substituted (EC 2.4.1.52), encoded by 1590_._372_._peg_._2741 or 1590_._372_._peg_._3433 or 1590_._372_._peg_._3434 or 1590_._372_._peg_._3435.
- CTP + 1,2-dioctadec-11-enoyl-sn-glycerol 3-phosphate <=> PPi + H+ + CDP-1,2-dioctadec-11-enoylglycerol in the cytosol. CDP-diacylglycerol synthetase (n-C18:1) (EC 2.7.7.41), encoded by 1590_._372_._peg_._1567.
- CMP-N-acetylneuraminate + GM2 <=> CMP + H+ + GD2 in the cytosol. rxn06750 (EC 2.4.99.8), encoded by 1590_._372_._peg_._3204.
- CTP + 1,2-dihexadecanoyl-sn-glycerol 3-phosphate <=> PPi + H+ + CDP-1,2-dihexadecanoylglycerol in the cytosol. CDP-diacylglycerol synthetase (n-C16:0) (EC 2.7.7.41), encoded by 1590_._372_._peg_._1567.
- Isopentenyldiphosphate + pendp => PPi + H+ + all-trans-Hexaprenyl diphosphate in the cytosol. PPTT (EC 2.5.1.-, 2.5.1.33), encoded by (1590_._372_._peg_._2019 or 1590_._372_._peg_._3087) or 1590_._372_._peg_._2020.
- Isopentenyldiphosphate + all-trans-Hexaprenyl diphosphate => PPi + H+ + all-trans-Heptaprenyl diphosphate in the cytosol. trans-hexaprenyltranstransferase (EC 2.5.1.-, 2.5.1.30), encoded by (1590_._372_._peg_._2019 or 1590_._372_._peg_._3087) and 1590_._372_._peg_._2020.
- Isopentenyldiphosphate + all-trans-Heptaprenyl diphosphate => PPi + H+ + Farnesylfarnesylgeraniol in the cytosol. rxn12008 (EC 2.5.1.-), no gene assigned.
- NADH + H+ + 4-methyl-trans-pent-2-enoyl-ACP => NAD + 4-methyl-pentanoyl-ACP in the cytosol. 4-methyl-trans-pent-2-enoyl-ACP:NAD+ oxidoreductase (A-specific) (EC 1.3.1.0), encoded by 1590_._372_._peg_._3136.
- Malonyl-acyl-carrierprotein- + 4-methyl-pentanoyl-ACP => CO2 + ACP + 6-methyl-3-oxo-heptanoyl-ACP in the cytosol. 4-methyl-pentanoyl-ACP:malonyl-[acyl-carrier-protein] C-acyltransferase (decarboxylating) (EC 2.3.1.0), encoded by (1590_._372_._peg_._3146 or 1590_._372_._peg_._3359) and 1590_._372_._peg_._3142.
- NADH + H+ + 12-methyl-trans-tridec-2-enoyl-ACP => NAD + 12-methyl-tridecanoyl-ACP in the cytosol. 12-methyl-trans-tridec-2-enoyl-ACP:NAD+ oxidoreductase (A-specific) (EC 1.3.1.0), encoded by 1590_._372_._peg_._3136.
- Malonyl-acyl-carrierprotein- + 12-methyl-tridecanoyl-ACP => CO2 + ACP + 14-methyl-3-oxo-pentadecanoyl-ACP in the cytosol. 12-methyl-tridecanoyl-ACP:malonyl-[acyl-carrier-protein] C-acyltransferase (decarboxylating) (EC 2.3.1.0), encoded by (1590_._372_._peg_._3146 or 1590_._372_._peg_._3359) and 1590_._372_._peg_._3142.
- Protein serine <=> [Protein]-D-serine in the cytosol. [Protein]-L-serine epimerase (EC 5.1.1.16), encoded by 1590_._372_._peg_._1813.
- ADP + ribose-5-phosphate <=> Phosphate + ADPribose in the cytosol. ADP:D-ribose-5-phosphate adenylyltransferase (EC 2.7.7.35), encoded by 1590_._372_._peg_._3541.
- CMP-N-acetylneuraminate + alpha-N-Acetylneuraminyl-2,3-beta-D-galactosyl-R <=> CMP + H+ + alpha-N-Acetylneuraminyl-2,8-alpha-N-acetylneuraminyl-2,3-beta-D- galactosyl-R in the cytosol. CMP-N-acetylneuraminate:alpha-N-acetylneuraminyl-2,3-beta-D-galactoside alpha-2,8-N-acetylneuraminyltransferase (EC 2.4.99.8), encoded by 1590_._372_._peg_._3204.
- 24 UDP-glucose + Isohexadecanoyllipoteichoic acid (n=24), linked, unsubstituted <=> 24 UDP + Isohexadecanoyllipoteichoic acid (n=24), linked, glucose substituted in the cytosol. isohexadecanoyl-lipoteichoic acid synthesis (n=24), linked, glucose substituted (EC 2.4.1.52), encoded by 1590_._372_._peg_._2741 or 1590_._372_._peg_._3433 or 1590_._372_._peg_._3434 or 1590_._372_._peg_._3435.
- 3-Lysolecithin <=> 2-Lysolecithin in the cytosol. Lysolecithin 2,3-acylmutase (EC 5.4.1.1), encoded by 1590_._372_._peg_._1127.
- ADP + beta-L-Aldose 1-phosphate <=> Phosphate + H+ + ADP-aldose in the cytosol. ADP:alpha-D-aldose-1-phosphate adenylyltransferase (EC 2.7.7.36), encoded by 1590_._372_._peg_._1048.
- CTP + 1,2-diisopentadecanoyl-sn-glycerol 3-phosphate <=> PPi + H+ + CDP-1,2-diisopentadecanoylglycerol in the cytosol. isopentadecanoyl-phosphatidate cytidylyltransferase (EC 2.7.7.41), encoded by 1590_._372_._peg_._1567.
- NAD + Dihydrolipoamide <=> NADH + H+ + Lipoamide in the cytosol. Dihydrolipoamide:NAD+ oxidoreductase (EC 1.8.1.4), encoded by 1590_._372_._peg_._3011.
- 2-Oxoglutarate + H+ + Lipoamide <=> CO2 + S-Succinyldihydrolipoamide in the cytosol. 2-oxoglutarate:[dihydrolipoyllysine-residue succinyltransferase]-lipoyllysine 2-oxidoreductase (decarboxylating, acceptor-succinylating) (EC 1.2.4.2), encoded by 1590_._372_._peg_._3418.
- Glycolate + Menaquinone 8 => Glyoxalate + Menaquinol 8 in the cytosol. Glycolate oxidase, encoded by 1590_._372_._peg_._1328.
- H2O + cellobiose 6-phoshate => D-Glucose + D-glucose-6-phosphate in the cytosol. 6-phospho-beta-D-glucosyl-(1->4)-D-glucose 6-phosphoglucohydrolase (EC 3.2.1.86), encoded by (1590_._372_._peg_._1066 or 1590_._372_._peg_._2119 or 1590_._372_._peg_._2660 or 1590_._372_._peg_._329 or 1590_._372_._peg_._330 or 1590_._372_._peg_._507 or 1590_._372_._peg_._510 or 1590_._372_._peg_._511 or 1590_._372_._peg_._695 or 1590_._372_._peg_._70) or (1590_._372_._peg_._1066 or 1590_._372_._peg_._2119 or 1590_._372_._peg_._2660 or 1590_._372_._peg_._329 or 1590_._372_._peg_._330 or 1590_._372_._peg_._507 or 1590_._372_._peg_._510 or 1590_._372_._peg_._511 or 1590_._372_._peg_._695 or 1590_._372_._peg_._70).
- NADH + H+ + 8-methyl-trans-non-2-enoyl-ACP => NAD + 8-methyl-nonanoyl-ACP in the cytosol. 8-methyl-trans-non-2-enoyl-ACP:NAD+ oxidoreductase (A-specific) (EC 1.3.1.0), encoded by 1590_._372_._peg_._3136.
- Malonyl-acyl-carrierprotein- + 8-methyl-nonanoyl-ACP => CO2 + ACP + 10-methyl-3-oxo-undecanoyl-ACP in the cytosol. 8-methyl-nonanoyl-ACP:malonyl-[acyl-carrier-protein] C-acyltransferase (decarboxylating) (EC 2.3.1.0), encoded by (1590_._372_._peg_._3146 or 1590_._372_._peg_._3359) and 1590_._372_._peg_._3142.
- ATP + NH3 + Undecaprenyl-diphospho-N-acetylmuramoyl--N-acetylglucosamine-L-ala-D-glu-meso-2-6-diaminopimeloyl-D-ala-D-ala => ADP + Phosphate + H+ + Undecaprenyl-diphospho-N-acetylmuramoyl-(N-acetylglucosamine)-L-alanyl-D-glutaminyl-meso-2,6-diaminopimeloyl-D-alanyl-D-alanine in the cytosol. Undecaprenyl-diphospho-N-acetylmuramoyl-(N-acetylglucosamine)- (EC 6.3.1.2), encoded by 1590_._372_._peg_._2793.
- AMP + Triphosphate <=> ADP + PPi in the cytosol. adenylate kinase (Inorganic triphosphate), encoded by 1590_._372_._peg_._2013.
- H2O + 5-Hydroxyisourate => CO2 + H+ + Allantoin in the cytosol. rxn04133, no gene assigned.
- H2O + Acetamide => NH3 + Acetate in the cytosol. Acetamide amidohydrolase (EC 3.5.1.4), encoded by 1590_._372_._peg_._688.
- H2O2 + trdrd => 2 H2O + trdox in the cytosol. hydrogen peroxide reductase (thioredoxin) (EC 1.11.1.-), encoded by Thioredoxin or Thioredoxin or Thioredoxin.
- NADH + H+ + trans-Octodec-2-enoyl-ACP => NAD + Octodecanoyl-ACP in the cytosol. trans-Octodec-2-enoyl-ACP:NAD+ oxidoreductase (A-specific) (EC 1.3.1.0), encoded by 1590_._372_._peg_._3136.
- CTP + 1,2-ditetradecanoyl-sn-glycerol 3-phosphate <=> PPi + H+ + CDP-1,2-ditetradecanoylglycerol in the cytosol. CDP-diacylglycerol synthetase (n-C14:0) (EC 2.7.7.41), encoded by 1590_._372_._peg_._1567.
- 2-Dehydropantoate <=> Formaldehyde + 3-Methyl-2-oxobutanoate in the cytosol. 2-dehydropantoate formaldehyde-lyase (3-methyl-2-oxobutanoate-forming) (EC 2.1.2.11, 4.1.2.12), encoded by 1590_._372_._peg_._2171.
- NAD + Formaldehyde + Mycothiol <=> NADH + H+ + S-Formylmycothiol in the cytosol. formaldehyde:NAD+ oxidoreductase (mycothiol-formylating) (EC 1.2.1.-, 1.2.1.66), encoded by 1590_._372_._peg_._2887.
- H2O + Aryl dialkyl phosphate <=> H+ + Phenol + Dialkyl phosphate in the cytosol. rxn11584 (EC 3.1.8.1), encoded by 1590_._372_._peg_._678.
- H2O + 30 UDP-glucose + 30 UDP-N-acetyl-D-galactosamine => 30 UDP + 30 H+ + 30 UMP + tcam in the cytosol. TECA4S, no gene assigned.
- O2 + 2 2-Octaprenylphenol => 2 2-Octaprenyl-6-hydroxyphenol in the cytosol. 2-octaprenylphenol hydroxylase, no gene assigned.
- H+ + ocdca + Glycerophosphoglycerol => H2O + 2-Acyl-sn-glycero-3-phosphoglycerol octadecanoyl in the cytosol. Lysophospholipase L2 (2-acylglycerophosphoglycerol, n-C18:0) (EC 3.1.1.5), no gene assigned.
- H+ + ocdca + 2-Acyl-sn-glycero-3-phosphoglycerol octadecanoyl => H2O + Phosphatidylglycerol dioctadecanoyl in the cytosol. Phospholipase A1 (phosphatidylglycerol, n-C18:0) (periplasm) (EC 3.1.1.32), no gene assigned.
- 2 Phosphatidylglycerol dioctadecanoyl => Glycerol + Stearoylcardiolipin (B. subtilis) in the cytosol. stearoyl-cardiolipin synthase, no gene assigned.
- O2 + 2-Octaprenyl-6-methoxyphenol => H2O + 2-Octaprenyl-6-methoxy-1,4-benzoquinone in the cytosol. 2-octaprenyl-6-methoxyphenol hydroxylase, no gene assigned.
- 45 CDPglycerol + N-Acetyl-beta-D-mannosaminyl-1,4-N-acetyl-D- glucosaminyldiphosphoundecaprenol => 45 CMP + 45 H+ + Prenol-45n teichoic acid in the cytosol. CDP-glycerol:poly(glycerophosphate) glycerophosphotransferase (EC 2.7.8.12), no gene assigned.
- 45 UDP-glucose + Prenol-45n teichoic acid <=> 45 UDP + Prenol-45n teichoic acid-glucose substituted in the cytosol. Poly(glycerol-phosphate) alpha-glucosyltransferase (EC 2.4.1.52), encoded by 1590_._372_._peg_._2741 or 1590_._372_._peg_._3433 or 1590_._372_._peg_._3434 or 1590_._372_._peg_._3435.
- 45 ATP + 45 D-Alanine + Prenol-45n teichoic acid => 45 PPi + 45 AMP + 90 H+ + Prenol-45n teichoic acid-alanine substituted in the cytosol. D-alanine-poly(phosphoribitol) ligase (EC 6.1.1.13), encoded by 1590_._372_._peg_._1537 and 1590_._372_._peg_._1539 and 1590_._372_._peg_._1540.
- S-Adenosyl-L-methionine + Tetrahydropteroyltri-L-glutamate => S-Adenosyl-homocysteine + H+ + 5-Methyltetrahydropteroyltri-L-glutamate in the cytosol. Methyltransferase (EC 2.1.1.-), encoded by 1590_._372_._peg_._1045 or 1590_._372_._peg_._2465.
- S-Adenosyl-L-methionine + Phospholipid olefinic fatty acid <=> S-Adenosyl-homocysteine + H+ + Phospholipid methylene fatty acid in the cytosol. S-Adenosyl-L-methionine:unsaturated-phospholipid methyltransferase (methenylating) (EC 2.1.1.16), encoded by 1590_._372_._peg_._1965.
- S-Adenosyl-homocysteine + H+ + Menaquinone 7 => S-Adenosyl-L-methionine + 2dmmq7 in the cytosol. S-adenosylmethione:2-demthylmenaquinone methyltransferase (menaquinone 7), no gene assigned.
- NADH + CO2 + PPi + H+ + 2dmmq7 => NAD + 1-4-Dihydroxy-2-naphthoate + all-trans-Heptaprenyl diphosphate in the cytosol. 1,4-dihydroxy-2-naphthoate octaprenyltransferase, no gene assigned.
- ADP + Glucose-1-phosphate <=> Phosphate + ADPglucose in the cytosol. ADP:alpha-D-aldose-1-phosphate adenylyltransferase (EC 2.7.7.36), encoded by 1590_._372_._peg_._1048.
- ADPglucose + glycogen(n-1) <=> ADP + Glycogen in the cytosol. glycogen synthase (ADPGlc) (EC 2.4.1.21), encoded by 1590_._372_._peg_._2279.
- Phosphate + Glycogen <=> Glucose-1-phosphate + glycogen(n-1) in the cytosol. 1,4-alpha-glucan-branching enzyme, encoded by 1590_._372_._peg_._2278.
- ATP + H2CO3 + Holo-[carboxylase] <=> ADP + Phosphate + H+ + Carboxybiotin-carboxyl-carrier protein in the cytosol. biotin-carboxyl-carrier-protein:carbon-dioxide ligase (ADP-forming) (EC 6.3.4.14), encoded by (1590_._372_._peg_._2615 or 1590_._372_._peg_._3288) and (1590_._372_._peg_._3139 or 1590_._372_._peg_._3357 or 1590_._372_._peg_._7).
- Acetyl-CoA + Carboxybiotin-carboxyl-carrier protein => Malonyl-CoA + Holo-[carboxylase] in the cytosol. Acetyl-CoA:carbon-dioxide ligase (ADP-forming) (EC 6.4.1.2), encoded by (1590_._372_._peg_._3137 or 1590_._372_._peg_._3355) and (1590_._372_._peg_._3138 or 1590_._372_._peg_._3356).